One subsystem of GCF_964249565.1 (pascalaldo/bigg_models_data), a genome-scale metabolic model of an organism or community that the file does not name: 31 reactions and 8 genes.
The model file names no subsystems; reactions are grouped by the subsystem or pathway that their identifiers have in BiGG, VMH, KEGG or MetaCyc, so a group may be only a fragment of its pathway.

1. Aminopeptidase
   Gly asn L + H2O ⇌ L-Asparagine + Glycine  (cytosol)
   Genes: CLOINNGCF_964249565_19040

2. Aminopeptidase
   Gly asp L + H2O ⇌ L-Aspartate + Glycine  (cytosol)
   Genes: CLOINNGCF_964249565_19040

3. Aminopeptidase
   Ala L asp L + H2O ⇌ L-Alanine + L-Aspartate  (cytosol)
   Genes: CLOINNGCF_964249565_19040

4. L-alanine dehydrogenase, EC 1.4.1.1
   L-Alanine + H2O + NAD+ → H+ + NADH + Ammonium + Pyruvate  (cytosol)
   Genes: CLOINNGCF_964249565_09990

5. Aminopeptidase
   Ala-Gln + H2O ⇌ L-Alanine + L-Glutamine  (cytosol)
   Genes: CLOINNGCF_964249565_19040

6. Aminopeptidase
   H2O + H+ + Met L ala L C8H16N2O3S ⇌ L-Alanine + L-Methionine  (cytosol)
   Genes: CLOINNGCF_964249565_19040

7. Aminopeptidase
   Ala-L-Thr-L + H2O ⇌ L-Alanine + L-Threonine  (cytosol)
   Genes: CLOINNGCF_964249565_19040

8. Aminopeptidase
   L-alanylglycine + H2O ⇌ L-Alanine + Glycine  (cytosol)
   Genes: CLOINNGCF_964249565_19040

9. Aminopeptidase
   Ala L glu L + H2O ⇌ L-Alanine + L-Glutamate  (cytosol)
   Genes: CLOINNGCF_964249565_19040

10. Aminopeptidase
   Ala-Leu + H2O ⇌ L-Alanine + L-Leucine  (cytosol)
   Genes: CLOINNGCF_964249565_19040

11. Aminopeptidase
   Ala-His + H2O ⇌ L-Alanine + L-Histidine  (cytosol)
   Genes: CLOINNGCF_964249565_19040

12. Gly-Leu aminopeptidase
   Gly-Leu + H2O ⇌ Glycine + L-Leucine + H+  (cytosol)
   Genes: CLOINNGCF_964249565_19040

13. Aminopeptidase
   Gly-Gln + H2O ⇌ L-Glutamine + Glycine  (cytosol)
   Genes: CLOINNGCF_964249565_19040

14. Carbamoyl-phosphate synthase (glutamine-hydrolysing)
   2 ATP + L-Glutamine + H2O + Bicarbonate → 2 ADP + Carbamoyl phosphate + L-Glutamate + 2 H+ + Phosphate  (cytosol)
   Genes: CLOINNGCF_964249565_13645 and CLOINNGCF_964249565_13680

15. Aminopeptidase
   Gly glu L + H2O ⇌ L-Glutamate + Glycine  (cytosol)
   Genes: CLOINNGCF_964249565_19040

16. Ornithine transacetylase, EC 2.3.1.35
   N2-Acetyl-L-ornithine + L-Glutamate ⇌ N-Acetyl-L-glutamate + Ornithine  (cytosol)
   Genes: CLOINNGCF_964249565_17420

17. Aminopeptidase
   Gly-Met + H2O ⇌ Glycine + L-Methionine  (cytosol)
   Genes: CLOINNGCF_964249565_19040

18. Gly-Cys aminopeptidase
   Gly-Cys + H2O ⇌ L-Cysteine + Glycine + H+  (cytosol)
   Genes: CLOINNGCF_964249565_19040

19. Aspartate transaminase
   2-Oxoglutarate + L-Cysteine → L-Glutamate + Mercaptopyruvate  (cytosol)
   Genes: CLOINNGCF_964249565_06435

20. Gly-Phe aminopeptidase
   Gly-Phe + H2O ⇌ Glycine + L-Phenylalanine + H+  (cytosol)
   Genes: CLOINNGCF_964249565_19040

21. Gly-Try aminopeptidase
   Gly-Tyr + H2O ⇌ Glycine + L-Tyrosine + H+  (cytosol)
   Genes: CLOINNGCF_964249565_19040

22. Phospho-threonine phosphatase
   H2O + L-Threonine O-3-phosphate ⇌ Phosphate + L-Threonine  (cytosol)
   Genes: CLOINNGCF_964249565_09520

23. Aminopeptidase
   Gly pro L C7H12N2O3 + H2O → Glycine + H+ + L-Proline  (cytosol)
   Genes: CLOINNGCF_964249565_19040

24. Aminopeptidase
   H2O + Proline-histidine-glutamine tripeptide → L-Glutamate + L-Histidine + L-Proline  (cytosol)
   Genes: CLOINNGCF_964249565_19040

25. Aminopeptidase
   H2O + Lysine-glutamine-glycine tripeptide → L-Glutamate + Glycine + L-Lysine  (cytosol)
   Genes: CLOINNGCF_964249565_19040

26. Aminopeptidase
   Glycine-glycine-glutamine tripeptide + H2O → L-Glutamine + 2 Glycine  (cytosol)
   Genes: CLOINNGCF_964249565_19040

27. Aminopeptidase
   H2O + Serine-glutamine-glycine tripeptide → L-Glutamate + Glycine + L-Serine  (cytosol)
   Genes: CLOINNGCF_964249565_19040

28. Aspartate-semialdehyde dehydrogenase
   4-Phospho-L-aspartate + NADPH + H+ ⇌ L-Aspartate 4-semialdehyde + NADP+ + Phosphate  (cytosol)

29. 2 oxobutanoyl coa phosphotransacetylation
   2-Methylbutanoyl-CoA + Phosphate → 2 methylbutanoyl p + CoA  (cytosol)
   Genes: CLOINNGCF_964249565_11475

30. 2 methylbutanoyl p acyl kinase
   2 methylbutanoyl p + ADP → 2 methyl butanoic acid + ATP  (cytosol)

31. 2 methylbutanoic acid transport H symport
   2 methyl butanoic acid [cytosol] + H+ [cytosol] ⇌ 2 methyl butanoic acid [extracellular space] + H+ [extracellular space]

Genes: CLOINNGCF_964249565_09990, CLOINNGCF_964249565_19040, CLOINNGCF_964249565_06435, CLOINNGCF_964249565_13645, CLOINNGCF_964249565_13680, CLOINNGCF_964249565_17420, CLOINNGCF_964249565_11475, CLOINNGCF_964249565_09520

Subsystem: Amino Acid Metabolism